Terpenoid backbone biosynthesis in Carnobacterium maltaromaticum
Subsystem of Carnobacterium_maltaromaticum_S42_bc37_testmultiplegenomes (TheMEMOLab/SalmonMicrobialGenomeAtlas_SMGA), a genome-scale metabolic model of Carnobacterium maltaromaticum. It holds 12 reactions and 24 genes.
The model file names no subsystems; reactions are grouped by the subsystem or pathway that their identifiers have in BiGG, VMH, KEGG or MetaCyc, so a group may be only a fragment of its pathway.

1. Mevalonate NADP plus oxidoreductase CoA acylating, EC 1.1.1.34
   2 H+ + 2 NADPH + Hydroxymethylglutaryl CoA => 2 NADP+ + CoA + mev_R  (cytosol)
   Genes: Carnobacterium_maltaromaticum_S42_bc37__testmultiplegenomes.RAST.CDS.3685

2. ATP R mevalonate 5 phosphotransferase, EC 2.7.1.36
   ATP + mev_R => ADP + H+ + R 5 Phosphomevalonate  (cytosol)
   Genes: Carnobacterium_maltaromaticum_S42_bc37__testmultiplegenomes.RAST.CDS.3318 or Carnobacterium_maltaromaticum_S42_bc37__testmultiplegenomes.RAST.CDS.3319

3. ATP R 5 phosphomevalonate phosphotransferase, EC 2.7.4.2
   ATP + H+ + R 5 Phosphomevalonate => ADP + R 5 Diphosphomevalonate  (cytosol)
   Genes: Carnobacterium_maltaromaticum_S42_bc37__testmultiplegenomes.RAST.CDS.3322

4. ATP R 5 diphosphomevalonate carboxy lyase adding ATP isopentenyl diphosphate forming, EC 4.1.1.33
   ATP + R 5 Diphosphomevalonate => ADP + Phosphate + CO2 + Isopentenyl diphosphate  (cytosol)
   Genes: Carnobacterium_maltaromaticum_S42_bc37__testmultiplegenomes.RAST.CDS.3321 or Carnobacterium_maltaromaticum_S42_bc37__testmultiplegenomes.RAST.CDS.3320

5. Isopentenyl diphosphate delta3 delta2 isomerase, EC 5.3.3.2
   Isopentenyl diphosphate <=> Dimethylallyl diphosphate  (cytosol)
   Genes: Carnobacterium_maltaromaticum_S42_bc37__testmultiplegenomes.RAST.CDS.3323 or Carnobacterium_maltaromaticum_S42_bc37__testmultiplegenomes.RAST.CDS.3324

6. GPPSYN RXN, EC 2.5.1.1
   Isopentenyl diphosphate + Dimethylallyl diphosphate => H+ + Diphosphate + Geranyl diphosphate  (cytosol)
   Genes: unknown gene

7. Geranyl diphosphate isopentenyl diphosphate geranyltrans transferase, EC 2.5.1.10
   Isopentenyl diphosphate + Geranyl diphosphate => H+ + Diphosphate + Farnesyl diphosphate  (cytosol)
   Genes: Carnobacterium_maltaromaticum_S42_bc37__testmultiplegenomes.RAST.CDS.2495

8. 2E 6E farnesyl diphosphate isopentenyl diphosphate farnesyltranstransferase adding 4 isopentenyl units, EC 2.5.1.30
   4 Isopentenyl diphosphate + Farnesyl diphosphate => 4 H+ + 4 Diphosphate + All-trans-Heptaprenyl diphosphate  (cytosol)
   Genes: Carnobacterium_maltaromaticum_S42_bc37__testmultiplegenomes.RAST.CDS.4018 or Carnobacterium_maltaromaticum_S42_bc37__testmultiplegenomes.RAST.CDS.4019

9. 2E 6E farnesyl diphosphate isopentenyl diphosphate cistransferase adding 8 isopentenyl units, EC 2.5.1.31
   7 Isopentenyl diphosphate + Trans,trans,cis-Geranylgeranyl diphosphate => 7 H+ + 7 Diphosphate + Undecaprenyl diphosphate  (cytosol)
   Genes: unknown gene

10. CTP 2 C Methyl D erythritol 4 phosphate cytidylyltransferase, EC 2.7.7.60
   CTP + 2-C-methyl-D-erythritol 4-phosphate => Diphosphate + 4-(cytidine 5'-diphospho)-2-C-methyl-D-erythritol  (cytosol)
   Genes: Carnobacterium_maltaromaticum_S42_bc37__testmultiplegenomes.RAST.CDS.569 or Carnobacterium_maltaromaticum_S42_bc37__testmultiplegenomes.RAST.CDS.3210 or Carnobacterium_maltaromaticum_S42_bc37__testmultiplegenomes.RAST.CDS.429 or Carnobacterium_maltaromaticum_S42_bc37__testmultiplegenomes.RAST.CDS.4011 or Carnobacterium_maltaromaticum_S42_bc37__testmultiplegenomes.RAST.CDS.815 or Carnobacterium_maltaromaticum_S42_bc37__testmultiplegenomes.RAST.CDS.3697 or Carnobacterium_maltaromaticum_S42_bc37__testmultiplegenomes.RAST.CDS.2745 or Carnobacterium_maltaromaticum_S42_bc37__testmultiplegenomes.RAST.CDS.4030 or Carnobacterium_maltaromaticum_S42_bc37__testmultiplegenomes.RAST.CDS.3641 or Carnobacterium_maltaromaticum_S42_bc37__testmultiplegenomes.RAST.CDS.4177 or Carnobacterium_maltaromaticum_S42_bc37__testmultiplegenomes.RAST.CDS.890

11. 2 Phospho 4 cytidine 5 diphospho 2 C methyl D erythritol CMP lyase cyclizing, EC 4.6.1.12
   2-phospho-4-(cytidine 5'-diphospho)-2-C-methyl-D-erythritol <=> CMP + 2-C-methyl-D-erythritol 2,4-cyclodiphosphate  (cytosol)
   Genes: Carnobacterium_maltaromaticum_S42_bc37__testmultiplegenomes.RAST.CDS.4029

12. 1 Deoxy D xylulose 5 phosphate isomeroreductase, EC 1.1.1.267
   NADP+ + 2-C-methyl-D-erythritol 4-phosphate <=> H+ + NADPH + 1-deoxy-D-xylulose 5-phosphate  (cytosol)
   Genes: Carnobacterium_maltaromaticum_S42_bc37__testmultiplegenomes.RAST.CDS.2241